Cell Envelope Biosynthesis in an organism or community that the file does not name
Subsystem of 6C06 (sirno/niche_expansion_data), a genome-scale metabolic model of an organism or community that the file does not name. It holds 122 reactions and 46 genes.
The model file names no subsystems; reactions are grouped by the subsystem or pathway that their identifiers have in BiGG, VMH, KEGG or MetaCyc, so a group may be only a fragment of its pathway.

reaction | equation | compartment | EC | gene rule | PMID
3OAR40: 3-oxoacyl-[acyl-carrier-protein] reductase (n-C4:0) | Acetoacetyl-ACP + H+ + NADPH ⇌ (3R)-3-Hydroxyacyl-[acyl-carrier protein] + NADP+ | cytosol | 1.1.1.100 | SEED_fig_67572_6_peg_1336 | -
3HAD40: 3-hydroxyacyl-[acyl-carrier-protein] dehydratase (n-C4:0) | (3R)-3-Hydroxyacyl-[acyl-carrier protein] → But-2-enoyl-[acyl-carrier protein] + H2O | cytosol | 4.2.1.58 | SEED_fig_67572_6_peg_1607 or SEED_fig_67572_6_peg_605 | -
EAR40y: Enoyl-[acyl-carrier-protein] reductase (NADPH) (n-C4:0) | But-2-enoyl-[acyl-carrier protein] + H+ + NADPH → Butyryl-ACP (n-C4:0ACP) + NADP+ | cytosol | 2.3.1.86 | - | -
3OAS60: 3-oxoacyl-[acyl-carrier-protein] synthase (n-C6:0) | Butyryl-ACP (n-C4:0ACP) + H+ + Malonyl-[acyl-carrier protein] → 3-Oxohexanoyl-[acyl-carrier protein] + Acyl carrier protein + CO2 | cytosol | 2.3.1.86 | SEED_fig_67572_6_peg_1334 or SEED_fig_67572_6_peg_594 or SEED_fig_67572_6_peg_596 | -
3OAR60: 3-oxoacyl-[acyl-carrier-protein] reductase (n-C6:0) | 3-Oxohexanoyl-[acyl-carrier protein] + H+ + NADPH ⇌ (R)-3-Hydroxyhexanoyl-[acyl-carrier protein] + NADP+ | cytosol | 2.3.1.86 | SEED_fig_67572_6_peg_1336 | -
3HAD60: 3-hydroxyacyl-[acyl-carrier-protein] dehydratase (n-C6:0) | (R)-3-Hydroxyhexanoyl-[acyl-carrier protein] → H2O + Trans-Hex-2-enoyl-[acyl-carrier protein] | cytosol | 4.2.1.59 | SEED_fig_67572_6_peg_1607 or SEED_fig_67572_6_peg_605 | -
EAR60x: Enoyl-[acyl-carrier-protein] reductase (NADH) (n-C6:0) | H+ + NADH + Trans-Hex-2-enoyl-[acyl-carrier protein] → Hexanoyl-ACP (n-C6:0ACP) + NAD+ | cytosol | 2.3.1.- | - | -
3OAS80: 3-oxoacyl-[acyl-carrier-protein] synthase (n-C8:0) | H+ + Hexanoyl-ACP (n-C6:0ACP) + Malonyl-[acyl-carrier protein] → 3-Oxooctanoyl-[acyl-carrier protein] + Acyl carrier protein + CO2 | cytosol | 2.3.1.86 | SEED_fig_67572_6_peg_1334 or SEED_fig_67572_6_peg_594 or SEED_fig_67572_6_peg_596 | -
3OAR80: 3-oxoacyl-[acyl-carrier-protein] reductase (n-C8:0) | 3-Oxooctanoyl-[acyl-carrier protein] + H+ + NADPH ⇌ (R)-3-Hydroxyoctanoyl-[acyl-carrier protein] + NADP+ | cytosol | 2.3.1.86 | SEED_fig_67572_6_peg_1336 | -
3HAD80: 3-hydroxyacyl-[acyl-carrier-protein] dehydratase (n-C8:0) | (R)-3-Hydroxyoctanoyl-[acyl-carrier protein] → H2O + Trans-Oct-2-enoyl-[acyl-carrier protein] | cytosol | 4.2.1.59 | SEED_fig_67572_6_peg_1607 or SEED_fig_67572_6_peg_605 | -
EAR80x: Enoyl-[acyl-carrier-protein] reductase (NADH) (n-C8:0) | H+ + NADH + Trans-Oct-2-enoyl-[acyl-carrier protein] → NAD+ + Octanoyl-ACP (n-C8:0ACP) | cytosol | 2.3.1.- | - | -
3OAS100: 3-oxoacyl-[acyl-carrier-protein] synthase (n-C10:0) | H+ + Malonyl-[acyl-carrier protein] + Octanoyl-ACP (n-C8:0ACP) → 3-Oxodecanoyl-[acyl-carrier protein] + Acyl carrier protein + CO2 | cytosol | 2.3.1.86 | SEED_fig_67572_6_peg_1334 or SEED_fig_67572_6_peg_594 or SEED_fig_67572_6_peg_596 | -
3OAR100: 3-oxoacyl-[acyl-carrier-protein] reductase (n-C10:0) | 3-Oxodecanoyl-[acyl-carrier protein] + H+ + NADPH ⇌ (R)-3-Hydroxydecanoyl-[acyl-carrier protein] + NADP+ | cytosol | 2.3.1.86 | SEED_fig_67572_6_peg_1336 | -
3HAD100: 3-hydroxyacyl-[acyl-carrier-protein] dehydratase (n-C10:0) | (R)-3-Hydroxydecanoyl-[acyl-carrier protein] → H2O + Trans-Dec-2-enoyl-[acyl-carrier protein] | cytosol | 4.2.1.59 | SEED_fig_67572_6_peg_1607 or SEED_fig_67572_6_peg_605 | -
T2DECAI: Trans-2-decenoyl-ACP isomerase | Trans-Dec-2-enoyl-[acyl-carrier protein] ⇌ Cis-dec-3-enoyl-[acyl-carrier protein] (n-C10:1) | cytosol | - | SEED_fig_67572_6_peg_605 | -
3OAS121: 3-oxoacyl-[acyl-carrier-protein] synthase (n-C12:1) | Cis-dec-3-enoyl-[acyl-carrier protein] (n-C10:1) + H+ + Malonyl-[acyl-carrier protein] → 3-oxo-cis-dodec-5-enoyl-[acyl-carrier protein] + Acyl carrier protein + CO2 | cytosol | 2.3.1.41 | SEED_fig_67572_6_peg_594 or SEED_fig_67572_6_peg_596 | -
3OAR121: 3-oxoacyl-[acyl-carrier-protein] reductase (n-C12:1) | 3-oxo-cis-dodec-5-enoyl-[acyl-carrier protein] + H+ + NADPH → (R)-3-hydroxy-cis-dodec-5-enoyl-[acyl-carrier protein] + NADP+ | cytosol | 1.1.1.100 | SEED_fig_67572_6_peg_1336 | -
3HAD121: 3-hydroxyacyl-[acyl-carrier-protein] dehydratase (n-C12:1) | (R)-3-hydroxy-cis-dodec-5-enoyl-[acyl-carrier protein] → H2O + Trans-3-cis-5-dodecenoyl-[acyl-carrier protein] | cytosol | 4.2.1.61 | SEED_fig_67572_6_peg_1607 or SEED_fig_67572_6_peg_605 | -
EAR121x: Enoyl-[acyl-carrier-protein] reductase (NADH) (n-C12:1) | H+ + NADH + Trans-3-cis-5-dodecenoyl-[acyl-carrier protein] → Cis-dodec-5-enoyl-[acyl-carrier protein] (n-C12:1) + NAD+ | cytosol | 1.3.1.9 | - | -
3OAS141: 3-oxoacyl-[acyl-carrier-protein] synthase (n-C14:1) | Cis-dodec-5-enoyl-[acyl-carrier protein] (n-C12:1) + H+ + Malonyl-[acyl-carrier protein] → 3-oxo-cis-myristol-7-eoyl-[acyl-carrier protein] + Acyl carrier protein + CO2 | cytosol | 2.3.1.41 | SEED_fig_67572_6_peg_594 or SEED_fig_67572_6_peg_596 | -
3OAR141: 3-oxoacyl-[acyl-carrier-protein] reductase (n-C14:1) | 3-oxo-cis-myristol-7-eoyl-[acyl-carrier protein] + H+ + NADPH → (R)-3-hydroxy-cis-myristol-7-eoyl-[acyl-carrier protein] + NADP+ | cytosol | 1.1.1.100 | SEED_fig_67572_6_peg_1336 | -
3HAD141: 3-hydroxyacyl-[acyl-carrier-protein] dehydratase (n-C14:1) | (R)-3-hydroxy-cis-myristol-7-eoyl-[acyl-carrier protein] → H2O + Trans-3-cis-7-myristoleoyl-[acyl-carrier protein] | cytosol | 4.2.1.61 | SEED_fig_67572_6_peg_1607 or SEED_fig_67572_6_peg_605 | -
EAR141y: Enoyl-[acyl-carrier-protein] reductase (NADPH) (n-C14:1) | H+ + NADPH + Trans-3-cis-7-myristoleoyl-[acyl-carrier protein] → NADP+ + Cis-tetradec-7-enoyl-[acyl-carrier protein] (n-C14:1) | cytosol | 1.3.1.10 | - | -
3OAS161: 3-oxoacyl-[acyl-carrier-protein] synthase (n-C16:1) | H+ + Malonyl-[acyl-carrier protein] + Cis-tetradec-7-enoyl-[acyl-carrier protein] (n-C14:1) → 3-oxo-cis-palm-9-eoyl-[acyl-carrier protein] + Acyl carrier protein + CO2 | cytosol | 2.3.1.41 | SEED_fig_67572_6_peg_594 or SEED_fig_67572_6_peg_596 | -
3OAR161: 3-oxoacyl-[acyl-carrier-protein] reductase (n-C16:1) | 3-oxo-cis-palm-9-eoyl-[acyl-carrier protein] + H+ + NADPH → (R)-3-hydroxy-cis-palm-9-eoyl-[acyl-carrier protein] + NADP+ | cytosol | 1.1.1.100 | SEED_fig_67572_6_peg_1336 | -
3HAD161: 3-hydroxyacyl-[acyl-carrier-protein] dehydratase (n-C16:1) | (R)-3-hydroxy-cis-palm-9-eoyl-[acyl-carrier protein] → H2O + Trans-3-cis-9-palmitoleoyl-[acyl-carrier protein] | cytosol | 4.2.1.61 | SEED_fig_67572_6_peg_1607 or SEED_fig_67572_6_peg_605 | -
EAR161x: Enoyl-[acyl-carrier-protein] reductase (NADH) (n-C16:1) | H+ + NADH + Trans-3-cis-9-palmitoleoyl-[acyl-carrier protein] → Cis-hexadec-9-enoyl-[acyl-carrier protein] (n-C16:1) + NAD+ | cytosol | 1.3.1.9 | - | -
3OAS181: 3-oxoacyl-[acyl-carrier-protein] synthase (n-C18:1) | H+ + Cis-hexadec-9-enoyl-[acyl-carrier protein] (n-C16:1) + Malonyl-[acyl-carrier protein] → 3-oxo-cis-vacc-11-enoyl-[acyl-carrier protein] + Acyl carrier protein + CO2 | cytosol | 2.3.1.179 | SEED_fig_67572_6_peg_1334 or SEED_fig_67572_6_peg_594 or SEED_fig_67572_6_peg_596 | -
3OAR181: 3-oxoacyl-[acyl-carrier-protein] reductase (n-C18:1) | 3-oxo-cis-vacc-11-enoyl-[acyl-carrier protein] + H+ + NADPH → (R)-3-hydroxy-cis-vacc-11-enoyl-[acyl-carrier protein] + NADP+ | cytosol | 1.1.1.100 | SEED_fig_67572_6_peg_1336 | -
3HAD181: 3-hydroxyacyl-[acyl-carrier-protein] dehydratase (n-C18:1) | (R)-3-hydroxy-cis-vacc-11-enoyl-[acyl-carrier protein] → H2O + Trans-3-cis-11-vacceoyl-[acyl-carrier protein] | cytosol | 4.2.1.61 | SEED_fig_67572_6_peg_1607 or SEED_fig_67572_6_peg_605 | -
EAR181x: Enoyl-[acyl-carrier-protein] reductase (NADH) (n-C18:1) | H+ + NADH + Trans-3-cis-11-vacceoyl-[acyl-carrier protein] → NAD+ + Cis-octadec-11-enoyl-[acyl-carrier protein] (n-C18:1) | cytosol | 1.3.1.9 | - | -
AACPS1: Acyl-[acyl-carrier-protein] synthetase (n-C14:0) | Acyl carrier protein + ATP + Tetradecanoate (n-C14:0) → AMP + Myristoyl-ACP (n-C14:0ACP) + Diphosphate | cytosol | 6.2.1.20 | SEED_fig_67572_6_peg_1335 or SEED_fig_67572_6_peg_2480 | -
3OAS160: 3-oxoacyl-[acyl-carrier-protein] synthase (n-C16:0) | H+ + Malonyl-[acyl-carrier protein] + Myristoyl-ACP (n-C14:0ACP) → 3-Oxohexadecanoyl-[acyl-carrier protein] + Acyl carrier protein + CO2 | cytosol | 2.3.1.86 | SEED_fig_67572_6_peg_1334 or SEED_fig_67572_6_peg_594 or SEED_fig_67572_6_peg_596 | -
3OAR160: 3-oxoacyl-[acyl-carrier-protein] reductase (n-C16:0) | 3-Oxohexadecanoyl-[acyl-carrier protein] + H+ + NADPH ⇌ R-3-hydroxypalmitoyl-[acyl-carrier protein] + NADP+ | cytosol | 2.3.1.86 | SEED_fig_67572_6_peg_1336 | -
3HAD160: 3-hydroxyacyl-[acyl-carrier-protein] dehydratase (n-C16:0) | R-3-hydroxypalmitoyl-[acyl-carrier protein] → H2O + Trans-Hexadec-2-enoyl-[acyl-carrier protein] | cytosol | 4.2.1.59 | SEED_fig_67572_6_peg_1607 or SEED_fig_67572_6_peg_605 | -
EAR160y: Enoyl-[acyl-carrier-protein] reductase (NADPH) (n-C16:0) | H+ + NADPH + Trans-Hexadec-2-enoyl-[acyl-carrier protein] → NADP+ + Palmitoyl-ACP (n-C16:0ACP) | cytosol | 1.3.1.10 | - | -
3OAS180: 3-oxoacyl-[acyl-carrier-protein] synthase (n-C18:0) | H+ + Malonyl-[acyl-carrier protein] + Palmitoyl-ACP (n-C16:0ACP) → 3-Oxooctadecanoyl-[acyl-carrier protein] + Acyl carrier protein + CO2 | cytosol | 2.3.1.41 | SEED_fig_67572_6_peg_1334 or SEED_fig_67572_6_peg_594 or SEED_fig_67572_6_peg_596 | -
3OAR180: 3-oxoacyl-[acyl-carrier-protein] reductase (n-C18:0) | 3-Oxooctadecanoyl-[acyl-carrier protein] + H+ + NADPH ⇌ (R)-3-Hydroxyoctadecanoyl-[acyl-carrier protein] + NADP+ | cytosol | 1.1.1.100 | SEED_fig_67572_6_peg_1336 | -
3HAD180: 3-hydroxyacyl-[acyl-carrier-protein] dehydratase (n-C18:0) | (R)-3-Hydroxyoctadecanoyl-[acyl-carrier protein] → H2O + Trans-octadec-2-enoyl-[acyl-carrier protein] | cytosol | 4.2.1.61 | SEED_fig_67572_6_peg_1607 or SEED_fig_67572_6_peg_605 | -
EAR180x: Enoyl-[acyl-carrier-protein] reductase (NADH) (n-C18:0) | H+ + NADH + Trans-octadec-2-enoyl-[acyl-carrier protein] → NAD+ + Octadecanoyl-ACP (n-C18:0ACP) | cytosol | 1.3.1.9 | - | -
AACPS2: Acyl-[acyl-carrier-protein] synthetase  (n-C14:1) | Acyl carrier protein + ATP + Tetradecenoate (n-C14:1) → AMP + Diphosphate + Cis-tetradec-7-enoyl-[acyl-carrier protein] (n-C14:1) | cytosol | 6.2.1.20 | SEED_fig_67572_6_peg_1335 or SEED_fig_67572_6_peg_2480 | -
FA141ACPHi: Fatty-acyl-ACP hydrolase | H2O + Cis-tetradec-7-enoyl-[acyl-carrier protein] (n-C14:1) → Acyl carrier protein + H+ + Tetradecenoate (n-C14:1) | cytosol | 3.1.2.14 | SEED_fig_67572_6_peg_2300 | -
AACPS3: Acyl-[acyl-carrier-protein] synthetase  (n-C16:0) | Acyl carrier protein + ATP + Hexadecanoate (n-C16:0) → AMP + Palmitoyl-ACP (n-C16:0ACP) + Diphosphate | cytosol | 6.2.1.20 | SEED_fig_67572_6_peg_1335 or SEED_fig_67572_6_peg_2480 | -
FA160ACPHi: Fatty-acyl-ACP hydrolase | H2O + Palmitoyl-ACP (n-C16:0ACP) → Acyl carrier protein + H+ + Hexadecanoate (n-C16:0) | cytosol | 3.1.2.14 | SEED_fig_67572_6_peg_2300 | -
AACPS4: Acyl-[acyl-carrier-protein] synthetase  (n-C16:1) | Acyl carrier protein + ATP + Hexadecenoate (n-C16:1) → AMP + Cis-hexadec-9-enoyl-[acyl-carrier protein] (n-C16:1) + Diphosphate | cytosol | - | SEED_fig_67572_6_peg_1335 or SEED_fig_67572_6_peg_2480 | -
FA161ACPHi: Fatty-acyl-ACP hydrolase | H2O + Cis-hexadec-9-enoyl-[acyl-carrier protein] (n-C16:1) → Acyl carrier protein + H+ + Hexadecenoate (n-C16:1) | cytosol | 3.1.2.14 | SEED_fig_67572_6_peg_2300 | -
AACPS5: Acyl-[acyl-carrier-protein] synthetase  (n-C18:1) | Acyl carrier protein + ATP + Octadecenoate (n-C18:1) → AMP + Cis-octadec-11-enoyl-[acyl-carrier protein] (n-C18:1) + Diphosphate | cytosol | - | SEED_fig_67572_6_peg_1335 or SEED_fig_67572_6_peg_2480 | -
AACPS6: Acyl-[acyl-carrier-protein] synthetase  (n-C18:0) | Acyl carrier protein + ATP + Octadecanoate (n-C18:0) → AMP + Octadecanoyl-ACP (n-C18:0ACP) + Diphosphate | cytosol | 6.2.1.20 | SEED_fig_67572_6_peg_1335 or SEED_fig_67572_6_peg_2480 | -
AACPS7: Acyl-[acyl-carrier-protein] synthetase  (n-C12:0) | Acyl carrier protein + ATP + Dodecanoate (n-C12:0) → AMP + Dodecanoyl-ACP (n-C12:0ACP) + Diphosphate | cytosol | 6.2.1. | SEED_fig_67572_6_peg_1335 or SEED_fig_67572_6_peg_2480 | -
3OAS140: 3-oxoacyl-[acyl-carrier-protein] synthase (n-C14:0) | Dodecanoyl-ACP (n-C12:0ACP) + H+ + Malonyl-[acyl-carrier protein] → 3-Oxotetradecanoyl-[acyl-carrier protein] + Acyl carrier protein + CO2 | cytosol | 2.3.1.86 | SEED_fig_67572_6_peg_1334 or SEED_fig_67572_6_peg_594 or SEED_fig_67572_6_peg_596 | -
3OAR140: 3-oxoacyl-[acyl-carrier-protein] reductase (n-C14:0) | 3-Oxotetradecanoyl-[acyl-carrier protein] + H+ + NADPH ⇌ (R)-3-Hydroxytetradecanoyl-[acyl-carrier protein] + NADP+ | cytosol | 2.3.1.86 | SEED_fig_67572_6_peg_1336 | -
3HAD140: 3-hydroxyacyl-[acyl-carrier-protein] dehydratase (n-C14:0) | (R)-3-Hydroxytetradecanoyl-[acyl-carrier protein] → H2O + Trans-Tetradec-2-enoyl-[acyl-carrier protein] | cytosol | 4.2.1.59 | SEED_fig_67572_6_peg_1607 or SEED_fig_67572_6_peg_605 | -
EAR140x: Enoyl-[acyl-carrier-protein] reductase (NADH) (n-C14:0) | H+ + NADH + Trans-Tetradec-2-enoyl-[acyl-carrier protein] → Myristoyl-ACP (n-C14:0ACP) + NAD+ | cytosol | 2.3.1.- | - | -
FA140ACPHi: Fatty-acyl-ACP hydrolase | H2O + Myristoyl-ACP (n-C14:0ACP) → Acyl carrier protein + H+ + Tetradecanoate (n-C14:0) | cytosol | 3.1.2.14 | SEED_fig_67572_6_peg_2300 | -
AACPS8: Acyl-[acyl-carrier-protein] synthetase  (n-C10:0) | Acyl carrier protein + ATP + Decanoate (n-C10:0) → AMP + Decanoyl-ACP (n-C10:0ACP) + Diphosphate | cytosol | 6.2.1.20 | SEED_fig_67572_6_peg_1335 or SEED_fig_67572_6_peg_2480 | -
3OAS120: 3-oxoacyl-[acyl-carrier-protein] synthase (n-C12:0) | Decanoyl-ACP (n-C10:0ACP) + H+ + Malonyl-[acyl-carrier protein] → 3-Oxododecanoyl-[acyl-carrier protein] + Acyl carrier protein + CO2 | cytosol | 2.3.1.86 | SEED_fig_67572_6_peg_1334 or SEED_fig_67572_6_peg_594 or SEED_fig_67572_6_peg_596 | -
3OAR120: 3-oxoacyl-[acyl-carrier-protein] reductase (n-C12:0) | 3-Oxododecanoyl-[acyl-carrier protein] + H+ + NADPH ⇌ (R)-3-Hydroxydodecanoyl-[acyl-carrier protein] + NADP+ | cytosol | 2.3.1.86 | SEED_fig_67572_6_peg_1336 | -
3HAD120: 3-hydroxyacyl-[acyl-carrier-protein] dehydratase (n-C12:0) | (R)-3-Hydroxydodecanoyl-[acyl-carrier protein] → H2O + Trans-Dodec-2-enoyl-[acyl-carrier protein] | cytosol | 4.2.1.59 | SEED_fig_67572_6_peg_1607 or SEED_fig_67572_6_peg_605 | -
EAR120x: Enoyl-[acyl-carrier-protein] reductase (NADH) (n-C12:0) | H+ + NADH + Trans-Dodec-2-enoyl-[acyl-carrier protein] → Dodecanoyl-ACP (n-C12:0ACP) + NAD+ | cytosol | 2.3.1.- | - | -
FA120ACPHi: Fatty-acyl-ACP hydrolase | Dodecanoyl-ACP (n-C12:0ACP) + H2O → Acyl carrier protein + Dodecanoate (n-C12:0) + H+ | cytosol | 3.1.2.21 | SEED_fig_67572_6_peg_2300 | -
AACPS9: Acyl-[acyl-carrier-protein] synthetase  (n-C8:0) | Acyl carrier protein + ATP + Octanoate (n-C8:0) → AMP + Octanoyl-ACP (n-C8:0ACP) + Diphosphate | cytosol | 6.2.1. | SEED_fig_67572_6_peg_1335 or SEED_fig_67572_6_peg_2480 | -
FA80ACPHi: Fatty-acyl-ACP hydrolase | H2O + Octanoyl-ACP (n-C8:0ACP) → Acyl carrier protein + H+ + Octanoate (n-C8:0) | cytosol | 3.1.2.21 | SEED_fig_67572_6_peg_2300 | -
FA100ACPHi: Fatty-acyl-ACP hydrolase | Decanoyl-ACP (n-C10:0ACP) + H2O → Acyl carrier protein + Decanoate (n-C10:0) + H+ | cytosol | 3.1.2.21 | SEED_fig_67572_6_peg_2300 | -
ALAALAr: D-alanine-D-alanine ligase (reversible) | 2 D-Alanine + ATP ⇌ ADP + D-Alanyl-D-alanine + H+ + Phosphate | cytosol | 6.3.2.4 | SEED_fig_67572_6_peg_2075 | -
UGMDDS: UDP-N-acetylmuramoyl-L-alanyl-D-glutamyl-meso-2,6-diaminopimeloyl-D-alanyl-D-alanine synthetase | D-Alanyl-D-alanine + ATP + UDP-N-acetylmuramoyl-L-alanyl-D-gamma-glutamyl-meso-2,6-diaminopimelate → ADP + H+ + Phosphate + UDP-N-acetylmuramoyl-L-alanyl-D-glutamyl-meso-2,6-diaminopimeloyl-D-alanyl-D-alanine | cytosol | 6.3.2.10 | SEED_fig_67572_6_peg_2081 | -
PAPPT3: Phospho-N-acetylmuramoyl-pentapeptide-transferase (meso-2,6-diaminopimelate) | Undecaprenyl phosphate + UDP-N-acetylmuramoyl-L-alanyl-D-glutamyl-meso-2,6-diaminopimeloyl-D-alanyl-D-alanine → Undecaprenyl-diphospho-N-acetylmuramoyl-L-alanyl-D-glutamyl-meso-2,6-diaminopimeloyl-D-alanyl-D-alanine + UMP | cytosol | 2.7.8.13 | SEED_fig_67572_6_peg_2080 | -
UAGPT3: UDP-N-acetylglucosamine-N-acetylmuramyl-(pentapeptide)pyrophosphoryl-undecaprenol N-acetylglucosamine transferase | UDP-N-acetyl-D-glucosamine + Undecaprenyl-diphospho-N-acetylmuramoyl-L-alanyl-D-glutamyl-meso-2,6-diaminopimeloyl-D-alanyl-D-alanine → H+ + Undecaprenyl-diphospho-N-acetylmuramoyl-(N-acetylglucosamine)-L-ala-D-glu-meso-2,6-diaminopimeloyl-D-ala-D-ala + UDP | cytosol | 2.4.1.227 | SEED_fig_67572_6_peg_2077 | -
FACOAL100t2pp: Fatty-acid-CoA ligase (decanoate transport via vectoral Co-A coupling) | ATP [cytosol] + CoA [cytosol] + Decanoate (n-C10:0) [periplasm] + H+ [periplasm] → AMP [cytosol] + Decanoyl-CoA (n-C10:0CoA) [cytosol] + H+ [cytosol] + Diphosphate [cytosol] | several | - | SEED_fig_67572_6_peg_2445 or SEED_fig_67572_6_peg_3002 or SEED_fig_67572_6_peg_645 | -
FACOAE100: Fatty-acid-CoA thioesterase (decanoate) | Decanoyl-CoA (n-C10:0CoA) + H2O → CoA + Decanoate (n-C10:0) + H+ | cytosol | 3.1.2.2 | SEED_fig_67572_6_peg_1395 | -
FACOAL120t2pp: Fatty-acid-CoA ligase (dodecanoate transport via vectoral Co-A coupling) | ATP [cytosol] + CoA [cytosol] + Dodecanoate (n-C12:0) [periplasm] + H+ [periplasm] → AMP [cytosol] + Dodecanoyl-CoA (n-C12:0CoA) [cytosol] + H+ [cytosol] + Diphosphate [cytosol] | several | - | SEED_fig_67572_6_peg_2445 or SEED_fig_67572_6_peg_3002 or SEED_fig_67572_6_peg_645 | -
FACOAE120: Fatty-acid-CoA thioesterase (dodecanoate) | Dodecanoyl-CoA (n-C12:0CoA) + H2O → CoA + Dodecanoate (n-C12:0) + H+ | cytosol | 3.1.2.2 | SEED_fig_67572_6_peg_1395 | -
FACOAL140t2pp: Fatty-acid-CoA ligase (tetradecanoate transport via vectoral Co-A coupling) | ATP [cytosol] + CoA [cytosol] + H+ [periplasm] + Tetradecanoate (n-C14:0) [periplasm] → AMP [cytosol] + H+ [cytosol] + Diphosphate [cytosol] + Tetradecanoyl-CoA (n-C14:0CoA) [cytosol] | several | - | SEED_fig_67572_6_peg_2445 or SEED_fig_67572_6_peg_3002 or SEED_fig_67572_6_peg_645 | -
FACOAE140: Fatty-acid-CoA thioesterase (tetradecanoate) | H2O + Tetradecanoyl-CoA (n-C14:0CoA) → CoA + H+ + Tetradecanoate (n-C14:0) | cytosol | 3.1.2.2 | SEED_fig_67572_6_peg_1395 | -
FACOAL141t2pp: Fatty-acid-CoA ligase (tetradecenoate transport via vectoral Co-A coupling) | ATP [cytosol] + CoA [cytosol] + H+ [periplasm] + Tetradecenoate (n-C14:1) [periplasm] → AMP [cytosol] + H+ [cytosol] + Diphosphate [cytosol] + Tetradecenoyl-CoA (n-C14:1CoA) [cytosol] | several | - | SEED_fig_67572_6_peg_2445 or SEED_fig_67572_6_peg_3002 or SEED_fig_67572_6_peg_645 | -
FACOAE141: Fatty-acid-CoA thioesterase (tetradecenoate) | H2O + Tetradecenoyl-CoA (n-C14:1CoA) → CoA + H+ + Tetradecenoate (n-C14:1) | cytosol | - | SEED_fig_67572_6_peg_1395 | -
FACOAL160t2pp: Fatty-acid-CoA ligase (hexadecanoate transport via vectoral Co-A coupling) | ATP [cytosol] + CoA [cytosol] + H+ [periplasm] + Hexadecanoate (n-C16:0) [periplasm] → AMP [cytosol] + H+ [cytosol] + Palmitoyl-CoA (n-C16:0CoA) [cytosol] + Diphosphate [cytosol] | several | - | SEED_fig_67572_6_peg_2445 or SEED_fig_67572_6_peg_3002 or SEED_fig_67572_6_peg_645 | -
FACOAE160: Fatty-acid-CoA thioesterase (hexadecanoate) | H2O + Palmitoyl-CoA (n-C16:0CoA) → CoA + H+ + Hexadecanoate (n-C16:0) | cytosol | 3.1.2.22 | SEED_fig_67572_6_peg_1395 | -
FACOAL161t2pp: Fatty-acid-CoA ligase (hexadecenoate transport via vectoral Co-A coupling) | ATP [cytosol] + CoA [cytosol] + H+ [periplasm] + Hexadecenoate (n-C16:1) [periplasm] → AMP [cytosol] + H+ [cytosol] + Hexadecenoyl-CoA (n-C16:1CoA) [cytosol] + Diphosphate [cytosol] | several | - | SEED_fig_67572_6_peg_2445 or SEED_fig_67572_6_peg_3002 or SEED_fig_67572_6_peg_645 | -
FACOAE161: Fatty-acid-CoA thioesterase (hexadecenoate) | H2O + Hexadecenoyl-CoA (n-C16:1CoA) → CoA + H+ + Hexadecenoate (n-C16:1) | cytosol | - | SEED_fig_67572_6_peg_1395 | -
FACOAL180t2pp: Fatty-acid-CoA ligase (octadecanoate transport via vectoral Co-A coupling) | ATP [cytosol] + CoA [cytosol] + H+ [periplasm] + Octadecanoate (n-C18:0) [periplasm] → AMP [cytosol] + H+ [cytosol] + Diphosphate [cytosol] + Stearoyl-CoA (n-C18:0CoA) [cytosol] | several | - | SEED_fig_67572_6_peg_2445 or SEED_fig_67572_6_peg_3002 or SEED_fig_67572_6_peg_645 | -
FACOAE180: Fatty-acid-CoA thioesterase (octadecanoate) | H2O + Stearoyl-CoA (n-C18:0CoA) → CoA + H+ + Octadecanoate (n-C18:0) | cytosol | 3.1.2.2 | SEED_fig_67572_6_peg_1395 | -
FACOAL181t2pp: Fatty-acid-CoA ligase (octadecenoate transport via vectoral Co-A coupling) | ATP [cytosol] + CoA [cytosol] + H+ [periplasm] + Octadecenoate (n-C18:1) [periplasm] → AMP [cytosol] + H+ [cytosol] + Octadecenoyl-CoA (n-C18:1CoA) [cytosol] + Diphosphate [cytosol] | several | - | SEED_fig_67572_6_peg_2445 or SEED_fig_67572_6_peg_3002 or SEED_fig_67572_6_peg_645 | -
FACOAE181: Fatty-acid-CoA thioesterase (octadecenoate) | H2O + Octadecenoyl-CoA (n-C18:1CoA) → CoA + H+ + Octadecenoate (n-C18:1) | cytosol | - | SEED_fig_67572_6_peg_1395 | -
FACOAL60t2pp: Fatty-acid-CoA ligase (hexanoate transport via vectoral Co-A coupling) | ATP [cytosol] + CoA [cytosol] + H+ [periplasm] + Hexanoate (n-C6:0) [periplasm] → AMP [cytosol] + H+ [cytosol] + Hexanoyl-CoA (n-C6:0CoA) [cytosol] + Diphosphate [cytosol] | several | - | SEED_fig_67572_6_peg_2445 or SEED_fig_67572_6_peg_3002 or SEED_fig_67572_6_peg_645 | -
FACOAE60: Fatty-acid-CoA thioesterase (hexanoate) | H2O + Hexanoyl-CoA (n-C6:0CoA) → CoA + H+ + Hexanoate (n-C6:0) | cytosol | - | SEED_fig_67572_6_peg_1395 | -
FACOAL80t2pp: Fatty-acid-CoA ligase (octanoate transport via vectoral Co-A coupling) | ATP [cytosol] + CoA [cytosol] + H+ [periplasm] + Octanoate (n-C8:0) [periplasm] → AMP [cytosol] + H+ [cytosol] + Octanoyl-CoA (n-C8:0CoA) [cytosol] + Diphosphate [cytosol] | several | - | SEED_fig_67572_6_peg_2445 or SEED_fig_67572_6_peg_3002 or SEED_fig_67572_6_peg_645 | -
FACOAE80: Fatty-acid-CoA thioesterase (octanoate) | H2O + Octanoyl-CoA (n-C8:0CoA) → CoA + H+ + Octanoate (n-C8:0) | cytosol | - | SEED_fig_67572_6_peg_1395 | -
G1PACT: Glucosamine-1-phosphate N-acetyltransferase | Acetyl-CoA + D-Glucosamine 1-phosphate → N-Acetyl-D-glucosamine 1-phosphate + CoA + H+ | cytosol | 2.3.1.157 | SEED_fig_67572_6_peg_1115 | -
UAGDP: UDP-N-acetylglucosamine diphosphorylase | N-Acetyl-D-glucosamine 1-phosphate + H+ + UTP → Diphosphate + UDP-N-acetyl-D-glucosamine | cytosol | 2.7.7.23 | SEED_fig_67572_6_peg_1115 | -
ACGAMT: UDP-N-acetylglucosamine:undecaprenylphosphate N-acetylglucosamine -1-phosphate transferase | UDP-N-acetyl-D-glucosamine + Undecaprenyl phosphate → UMP + Undecaprenyl diphospho N-acetyl-glucosamine | cytosol | - | SEED_fig_67572_6_peg_1244 | -
ACMAMUT: UDP-N-acetyl-D-mannosaminuronic acid transferase | UDP-N-acetyl-D-mannosaminouronate + Undecaprenyl diphospho N-acetyl-glucosamine → H+ + UDP + Undecaprenyl-diphospho-N-acetylglucosamine-N-acetylmannosaminuronate | cytosol | 2.4.1.180 | SEED_fig_67572_6_peg_2317 | -
AADDGT: DTDP-N-4-acetamido-4,6-dideoxy-D-galactose transferase | DTDP-4-acetamido-4,6-dideoxy-D-galactose + Undecaprenyl-diphospho-N-acetylglucosamine-N-acetylmannosaminuronate → DTDP + H+ + Undecaprenyl-diphospho N-acetylglucosamine-N-acetylmannosaminuronate-N-acetamido-4,6-dideoxy-D-galactose | cytosol | 2.4.1.325 | - | -
UAG2E: UDP-N-acetylglucosamine 2-epimerase | UDP-N-acetyl-D-glucosamine ⇌ UDP-N-acetyl-D-mannosamine | cytosol | 5.1.3.14 | SEED_fig_67572_6_peg_1259 | -
UACMAMO: UDP-N-acetyl-D-mannosamine oxidoreductase | H2O + 2 NAD+ + UDP-N-acetyl-D-mannosamine → 3 H+ + 2 NADH + UDP-N-acetyl-D-mannosaminouronate | cytosol | 1.1.1.336 | SEED_fig_67572_6_peg_1258 | -
UAGCVT: UDP-N-acetylglucosamine 1-carboxyvinyltransferase | Phosphoenolpyruvate + UDP-N-acetyl-D-glucosamine → Phosphate + UDP-N-acetyl-3-O-(1-carboxyvinyl)-D-glucosamine | cytosol | 2.5.1.7 | SEED_fig_67572_6_peg_866 | -
UAPGR: UDP-N-acetylenolpyruvoylglucosamine reductase | H+ + NADPH + UDP-N-acetyl-3-O-(1-carboxyvinyl)-D-glucosamine → NADP+ + UDP-N-acetylmuramate | cytosol | 1.3.1.98 | SEED_fig_67572_6_peg_2425 | -
UAMAS: UDP-N-acetylmuramoyl-L-alanine synthetase | L-Alanine + ATP + UDP-N-acetylmuramate → ADP + H+ + Phosphate + UDP-N-acetylmuramoyl-L-alanine | cytosol | 6.3.2.8 | SEED_fig_67572_6_peg_2076 | -
UAMAGS: UDP-N-acetylmuramoyl-L-alanyl-D-glutamate synthetase | ATP + D-Glutamate + UDP-N-acetylmuramoyl-L-alanine → ADP + H+ + Phosphate + UDP-N-acetylmuramoyl-L-alanyl-D-glutamate | cytosol | 6.3.2.9 | SEED_fig_67572_6_peg_2079 | -
UAAGDS: UDP-N-acetylmuramoyl-L-alanyl-D-glutamyl-meso-2,6-diaminopimelate synthetase | Meso-2,6-Diaminoheptanedioate + ATP + UDP-N-acetylmuramoyl-L-alanyl-D-glutamate → ADP + H+ + Phosphate + UDP-N-acetylmuramoyl-L-alanyl-D-gamma-glutamyl-meso-2,6-diaminopimelate | cytosol | 6.3.2.13 | SEED_fig_67572_6_peg_2082 | -
G1PTT: Glucose-1-phosphate thymidylyltransferase | DTTP + D-Glucose 1-phosphate + H+ → DTDPglucose + Diphosphate | cytosol | 2.7.7.24 | SEED_fig_67572_6_peg_2629 | -
TDPGDH: DTDPglucose 4,6-dehydratase | DTDPglucose → DTDP-4-dehydro-6-deoxy-D-glucose + H2O | cytosol | 4.2.1.46 | SEED_fig_67572_6_peg_1250 or SEED_fig_67572_6_peg_2628 | -
TDPAGTA: DTDP-4-amino-4,6-dideoxy-D-glucose transaminase | DTDP-4-dehydro-6-deoxy-D-glucose + L-Glutamate → 2-Oxoglutarate + DTDP-4-amino-4,6-dideoxy-D-galactose | cytosol | 2.6.1.59 | - | -
TDPADGAT: DTDP-4-amino-4,6-dideoxy-D-glucose acetyltransferase | Acetyl-CoA + DTDP-4-amino-4,6-dideoxy-D-galactose → CoA + DTDP-4-acetamido-4,6-dideoxy-D-galactose + H+ | cytosol | 2.3.1.210 | - | -
TDPDRE: DTDP-4-dehydrorhamnose 3,5-epimerase | DTDP-4-dehydro-6-deoxy-D-glucose → DTDP-4-dehydro-6-deoxy-L-mannose | cytosol | 5.1.3.13 | SEED_fig_67572_6_peg_2631 | -
TDPDRR: DTDP-4-dehydrorhamnose reductase | DTDP-4-dehydro-6-deoxy-L-mannose + H+ + NADPH → DTDP-L-rhamnose + NADP+ | cytosol | 1.1.1.133 | SEED_fig_67572_6_peg_2630 | -
GALUi: UTP-glucose-1-phosphate uridylyltransferase (irreversible) | D-Glucose 1-phosphate + H+ + UTP → Diphosphate + UDPglucose | cytosol | 2.7.7.9 | SEED_fig_67572_6_peg_1277 | -
UDPGD: UDPglucose 6-dehydrogenase | H2O + 2 NAD+ + UDPglucose → 3 H+ + 2 NADH + UDP-D-glucuronate | cytosol | 1.1.1.22 | SEED_fig_67572_6_peg_1800 | -
GF6PTA: Glutamine-fructose-6-phosphate transaminase | D-Fructose 6-phosphate + L-Glutamine → D-Glucosamine 6-phosphate + L-Glutamate | cytosol | 2.6.1.16 | SEED_fig_67572_6_peg_3145 | -
PGAMT: Phosphoglucosamine mutase | D-Glucosamine 1-phosphate ⇌ D-Glucosamine 6-phosphate | cytosol | 5.4.2.10 | SEED_fig_67572_6_peg_1463 or SEED_fig_67572_6_peg_1813 or SEED_fig_67572_6_peg_886 | -
GLUR: Glutamate racemase | D-Glutamate ⇌ L-Glutamate | cytosol | 5.1.1.3 | SEED_fig_67572_6_peg_2176 | -
MAN1PT2: Mannose-1-phosphate guanylyltransferase (GDP) | GDP + H+ + D-Mannose 1-phosphate → GDP-D-mannose + Phosphate | cytosol | 2.7.7.22 | SEED_fig_67572_6_peg_1814 or SEED_fig_67572_6_peg_3106 | -
GDPMNH: GDP-mannose mannosyl hydrolase | GDP-D-mannose + H2O → GDP + H+ + D-Mannose | cytosol | - | SEED_fig_67572_6_peg_1815 | -
MI1PP: Myo-inositol 1-phosphatase | H2O + 1D-myo-Inositol 1-phosphate → Myo-Inositol + Phosphate | cytosol | 3.1.3.25 | SEED_fig_67572_6_peg_317 or SEED_fig_67572_6_peg_774 | -
PLIPA2: Phosphlipase A (phosphatidylethanolamine) | H2O + 0.02 Phosphatidylethanolamine (ecoli) → H+ + 0.36 Hexadecanoate (n-C16:0) + 0.07 Hexadecenoate (n-C16:1) + 0.5 Octadecenoate (n-C18:1) + 0.02 Tetradecanoate (n-C14:0) + 0.05 Tetradecenoate (n-C14:1) + 0.02 Acyl-glycerophosphoethanolamine (E.coli) | cytosol | - | - | -
LPLIPA2: Lysophospholipase L (acyl-glycerophosphoethanolamine) | H2O + 0.02 Acyl-glycerophosphoethanolamine (E.coli) → Sn-Glycero-3-phosphoethanolamine + H+ + 0.36 Hexadecanoate (n-C16:0) + 0.07 Hexadecenoate (n-C16:1) + 0.5 Octadecenoate (n-C18:1) + 0.02 Tetradecanoate (n-C14:0) + 0.05 Tetradecenoate (n-C14:1) | cytosol | - | - | -
UDCPDP: Undecaprenyl-diphosphatase | H2O + Undecaprenyl diphosphate → H+ + Phosphate + Undecaprenyl phosphate | cytosol | - | SEED_fig_67572_6_peg_2605 | -
UPLA4NT: Undecaprenyl phosphate 4-amino-4-deoxy L-arabinose synthase | Undecaprenyl phosphate + Uridine 5''-diphospho-{beta}-4-deoxy-4-amino-L-arabinose → Undecaprenyl phosphate-4-amino-4-deoxy-L-arabinose + UDP | cytosol | - | - | -
UDCPDPex: Undecaprenyl-diphosphatase (periplasm) | H2O + Undecaprenyl diphosphate → H+ + Phosphate + Undecaprenyl phosphate | extracellular space | - | SEED_fig_67572_6_peg_2605 | -
UDCPDPpp: Undecaprenyl-diphosphatase (periplasm) | H2O + Undecaprenyl diphosphate → H+ + Phosphate + Undecaprenyl phosphate | periplasm | - | SEED_fig_67572_6_peg_2605 | -
UDPGALM: UDPgalactopyranose mutase | UDPgalactose → UDP-D-galacto-1,4-furanose | cytosol | 5.4.99.9 | - | -
DAGK_EC: Diacylglycerol kinase | ATP + 0.02 1,2-Diacylglycerol (E.coli) → ADP + H+ + 0.02 Phosphatidate (E.coli) | cytosol | - | SEED_fig_67572_6_peg_2391 | -
PAPA_EC: Phosphatidate phosphatase | H2O + 0.02 Phosphatidate (E.coli) → Phosphate + 0.02 1,2-Diacylglycerol (E.coli) | cytosol | - | - | -